Carbon fixation in photosynthetic organisms in Gardnerella vaginalis
Subsystem of 2702.451 (emmamglass/bacterialvaginosis_interactions), a genome-scale metabolic model of Gardnerella vaginalis. It holds 3 reactions and 3 genes.
The model file names no subsystems; reactions are grouped by the subsystem or pathway that their identifiers have in BiGG, VMH, KEGG or MetaCyc, so a group may be only a fragment of its pathway.
The model names genes by KEGG entries, such as gvg:HMPREF0421_20576. These are probably homologs, not this organism's own genes.

reaction | equation | compartment | EC | gene rule | PMID
rxn15060_c: D-fructose-6-phosphate D-erythrose-4-phosphate-lyase (adding phosphate, acetyl-phosphate-forming) | 6-O-phosphonato-beta-D-fructofuranose + Phosphate => Acetylphosphate + H2O + D-Erythrose4-phosphate | cytosol | 4.1.2.22 | gvg:HMPREF0421_20576 | -
rxn31868_c: Sedoheptulose 1,7-Bisphosphate D-Glyceraldehyde-3-Phosphate-Lyase | Glycerone-phosphate + D-Erythrose4-phosphate <=> Sedoheptulose 1,7-bisphosphate | cytosol | 4.1.2.-, 4.1.2.13 | gva:HMPREF0424_0114 | -
rxn31366_c: Transketolase, Putative | D-fructose-6-phosphate + Glyceraldehyde3-phosphate <=> D-Xylulose5-phosphate + D-Erythrose4-phosphate | cytosol | 2.2.1.1 | gva:HMPREF0424_0902 | -